Intracellular source/sink in Thermotoga maritima MSB8
Subsystem of iLJ478_20260310_9764 (ranaabarghout/kinGEMs), a genome-scale metabolic model of Thermotoga maritima MSB8. It holds 3 reactions.
The model file names no subsystems; reactions are grouped by the subsystem or pathway that their identifiers have in BiGG, VMH, KEGG or MetaCyc, so a group may be only a fragment of its pathway.

Boundary reactions, cytosol, leaves the system: 5-Methylthioadenosine; Apoprotein; Adenosine 3',5'-bisphosphate.